Metabolic pathways - Silene latifolia (white campion) (part 1 of 7)
KEGG pathway slaf01100
Organism: Silene latifolia (white campion) (Eukaryotes > Plants > Eudicots > Pink family)
Projected from a reference pathway through KEGG orthologs, so not all of it need apply to this organism.
Only part of this genome's gene assignments is listed here.
Class: Pathway map

Fatty acid biosynthesis, elongation (module M00083, complete in this genome)
Step 1: Acetyl-[acyl-carrier protein] + Malonyl-[acyl-carrier protein] <=> Acetoacetyl-[acp]. Acetyl-[acyl-carrier protein] + Malonyl-[acyl-carrier protein] <=> Acetoacetyl-[acp] + CO2 + Acyl-carrier protein (R04355, EC 2.3.1.179). Catalysed by 3-oxoacyl-[acyl-carrier-protein] synthase II: 141592499.
Step 2: Acetoacetyl-[acp] <=> (3R)-3-Hydroxybutanoyl-[acyl-carrier protein]. (3R)-3-Hydroxybutanoyl-[acyl-carrier protein] + NADP+ <=> Acetoacetyl-[acp] + NADPH + H+ (R04533, EC 1.1.1.100). Catalysed by 3-oxoacyl-[acyl-carrier protein] reductase: 141602294, 141633194, 141642240.
Step 3: (3R)-3-Hydroxybutanoyl-[acyl-carrier protein] <=> But-2-enoyl-[acyl-carrier protein]. (3R)-3-Hydroxybutanoyl-[acyl-carrier protein] <=> But-2-enoyl-[acyl-carrier protein] + H2O (R04428, EC 4.2.1.59). Catalysed by 3-hydroxyacyl-[acyl-carrier-protein] dehydratase: 141599482.
Step 4: But-2-enoyl-[acyl-carrier protein] <=> Butyryl-[acp]. Butyryl-[acp] + NAD+ <=> But-2-enoyl-[acyl-carrier protein] + NADH + H+ (R04429, EC 1.3.1.9). Catalysed by enoyl-[acyl-carrier protein] reductase I: 141657882. Alternatively: Butyryl-[acp] + NADP+ <=> But-2-enoyl-[acyl-carrier protein] + NADPH + H+ (R04430, EC 1.3.1.10). Catalysed by enoyl-[acyl-carrier protein] reductase I: 141657882.
Step 5: Butyryl-[acp] + Malonyl-[acyl-carrier protein] <=> 3-Oxohexanoyl-[acp]. Butyryl-[acp] + Malonyl-[acyl-carrier protein] <=> 3-Oxohexanoyl-[acp] + CO2 + Acyl-carrier protein (R04952, EC 2.3.1.179). Catalysed by 3-oxoacyl-[acyl-carrier-protein] synthase II: 141592499.
Step 6: 3-Oxohexanoyl-[acp] <=> (3R)-3-Hydroxyhexanoyl-[acyl-carrier protein]. (3R)-3-Hydroxyhexanoyl-[acyl-carrier protein] + NADP+ <=> 3-Oxohexanoyl-[acp] + NADPH + H+ (R04953, EC 1.1.1.100). Catalysed by 3-oxoacyl-[acyl-carrier protein] reductase: 141602294, 141633194, 141642240.
Step 7: (3R)-3-Hydroxyhexanoyl-[acyl-carrier protein] <=> trans-Hex-2-enoyl-[acp]. (3R)-3-Hydroxyhexanoyl-[acyl-carrier protein] <=> trans-Hex-2-enoyl-[acp] + H2O (R04954, EC 4.2.1.59). Catalysed by 3-hydroxyacyl-[acyl-carrier-protein] dehydratase: 141599482.
Step 8: trans-Hex-2-enoyl-[acp] <=> Hexanoyl-[acp]. Hexanoyl-[acp] + NAD+ <=> trans-Hex-2-enoyl-[acp] + NADH + H+ (R04955, EC 1.3.1.9). Catalysed by enoyl-[acyl-carrier protein] reductase I: 141657882. Alternatively: Hexanoyl-[acp] + NADP+ <=> trans-Hex-2-enoyl-[acp] + NADPH + H+ (R04956, EC 1.3.1.10). Catalysed by enoyl-[acyl-carrier protein] reductase I: 141657882.
Step 9: Hexanoyl-[acp] + Malonyl-[acyl-carrier protein] <=> 3-Oxooctanoyl-[acp]. Hexanoyl-[acp] + Malonyl-[acyl-carrier protein] <=> 3-Oxooctanoyl-[acp] + CO2 + Acyl-carrier protein (R04957, EC 2.3.1.179). Catalysed by 3-oxoacyl-[acyl-carrier-protein] synthase II: 141592499.
Step 10: 3-Oxooctanoyl-[acp] <=> (3R)-3-Hydroxyoctanoyl-[acyl-carrier protein]. (3R)-3-Hydroxyoctanoyl-[acyl-carrier protein] + NADP+ <=> 3-Oxooctanoyl-[acp] + NADPH + H+ (R04536, EC 1.1.1.100). Catalysed by 3-oxoacyl-[acyl-carrier protein] reductase: 141602294, 141633194, 141642240.
Step 11: (3R)-3-Hydroxyoctanoyl-[acyl-carrier protein] <=> trans-Oct-2-enoyl-[acp]. (3R)-3-Hydroxyoctanoyl-[acyl-carrier protein] <=> trans-Oct-2-enoyl-[acp] + H2O (R04537, EC 4.2.1.59). Catalysed by 3-hydroxyacyl-[acyl-carrier-protein] dehydratase: 141599482.
Step 12: trans-Oct-2-enoyl-[acp] <=> Octanoyl-[acp]. Octanoyl-[acp] + NAD+ <=> trans-Oct-2-enoyl-[acp] + NADH + H+ (R04958, EC 1.3.1.9). Catalysed by enoyl-[acyl-carrier protein] reductase I: 141657882. Alternatively: Octanoyl-[acp] + NADP+ <=> trans-Oct-2-enoyl-[acp] + NADPH + H+ (R04959, EC 1.3.1.10). Catalysed by enoyl-[acyl-carrier protein] reductase I: 141657882.
Step 13: Octanoyl-[acp] + Malonyl-[acyl-carrier protein] <=> 3-Oxodecanoyl-[acp]. Octanoyl-[acp] + Malonyl-[acyl-carrier protein] <=> 3-Oxodecanoyl-[acp] + CO2 + Acyl-carrier protein (R04960, EC 2.3.1.179). Catalysed by 3-oxoacyl-[acyl-carrier-protein] synthase II: 141592499.
Step 14: 3-Oxodecanoyl-[acp] <=> (3R)-3-Hydroxydecanoyl-[acyl-carrier protein]. (3R)-3-Hydroxydecanoyl-[acyl-carrier protein] + NADP+ <=> 3-Oxodecanoyl-[acp] + NADPH (R04534, EC 1.1.1.100). Catalysed by 3-oxoacyl-[acyl-carrier protein] reductase: 141602294, 141633194, 141642240.
Step 15: (3R)-3-Hydroxydecanoyl-[acyl-carrier protein] <=> trans-Dec-2-enoyl-[acp]. (3R)-3-Hydroxydecanoyl-[acyl-carrier protein] <=> trans-Dec-2-enoyl-[acp] + H2O (R04535, EC 4.2.1.59). Catalysed by 3-hydroxyacyl-[acyl-carrier-protein] dehydratase: 141599482.
Step 16: trans-Dec-2-enoyl-[acp] <=> Decanoyl-[acp]. Decanoyl-[acp] + NAD+ <=> trans-Dec-2-enoyl-[acp] + NADH + H+ (R04961, EC 1.3.1.9). Catalysed by enoyl-[acyl-carrier protein] reductase I: 141657882. Alternatively: Decanoyl-[acp] + NADP+ <=> trans-Dec-2-enoyl-[acp] + NADPH + H+ (R04962, EC 1.3.1.10). Catalysed by enoyl-[acyl-carrier protein] reductase I: 141657882.
Step 17: Decanoyl-[acp] + Malonyl-[acyl-carrier protein] <=> 3-Oxododecanoyl-[acp]. Decanoyl-[acp] + Malonyl-[acyl-carrier protein] <=> 3-Oxododecanoyl-[acp] + CO2 + Acyl-carrier protein (R04963, EC 2.3.1.179). Catalysed by 3-oxoacyl-[acyl-carrier-protein] synthase II: 141592499.
Step 18: 3-Oxododecanoyl-[acp] <=> (3R)-3-Hydroxydodecanoyl-[acyl-carrier protein]. (3R)-3-Hydroxydodecanoyl-[acyl-carrier protein] + NADP+ <=> 3-Oxododecanoyl-[acp] + NADPH + H+ (R04964, EC 1.1.1.100). Catalysed by 3-oxoacyl-[acyl-carrier protein] reductase: 141602294, 141633194, 141642240.
Step 19: (3R)-3-Hydroxydodecanoyl-[acyl-carrier protein] <=> trans-Dodec-2-enoyl-[acp]. (3R)-3-Hydroxydodecanoyl-[acyl-carrier protein] <=> trans-Dodec-2-enoyl-[acp] + H2O (R04965, EC 4.2.1.59). Catalysed by 3-hydroxyacyl-[acyl-carrier-protein] dehydratase: 141599482.
Step 20: trans-Dodec-2-enoyl-[acp] <=> Dodecanoyl-[acyl-carrier protein]. Dodecanoyl-[acyl-carrier protein] + NAD+ <=> trans-Dodec-2-enoyl-[acp] + NADH + H+ (R04724, EC 1.3.1.9). Catalysed by enoyl-[acyl-carrier protein] reductase I: 141657882. Alternatively: Dodecanoyl-[acyl-carrier protein] + NADP+ <=> trans-Dodec-2-enoyl-[acp] + NADPH + H+ (R04725, EC 1.3.1.10). Catalysed by enoyl-[acyl-carrier protein] reductase I: 141657882.
Step 21: Dodecanoyl-[acyl-carrier protein] + Malonyl-[acyl-carrier protein] <=> 3-Oxotetradecanoyl-[acp]. Dodecanoyl-[acyl-carrier protein] + Malonyl-[acyl-carrier protein] <=> 3-Oxotetradecanoyl-[acp] + CO2 + Acyl-carrier protein (R04726, EC 2.3.1.179). Catalysed by 3-oxoacyl-[acyl-carrier-protein] synthase II: 141592499.
Step 22: 3-Oxotetradecanoyl-[acp] <=> (3R)-3-Hydroxytetradecanoyl-[acyl-carrier protein]. (3R)-3-Hydroxytetradecanoyl-[acyl-carrier protein] + NADP+ <=> 3-Oxotetradecanoyl-[acp] + NADPH + H+ (R04566, EC 1.1.1.100). Catalysed by 3-oxoacyl-[acyl-carrier protein] reductase: 141602294, 141633194, 141642240.
Step 23: (3R)-3-Hydroxytetradecanoyl-[acyl-carrier protein] <=> trans-Tetradec-2-enoyl-[acp]. (3R)-3-Hydroxytetradecanoyl-[acyl-carrier protein] <=> trans-Tetradec-2-enoyl-[acp] + H2O (R04568, EC 4.2.1.59). Catalysed by 3-hydroxyacyl-[acyl-carrier-protein] dehydratase: 141599482.
Step 24: trans-Tetradec-2-enoyl-[acp] <=> Tetradecanoyl-[acp]. Tetradecanoyl-[acp] + NAD+ <=> trans-Tetradec-2-enoyl-[acp] + NADH + H+ (R04966, EC 1.3.1.9). Catalysed by enoyl-[acyl-carrier protein] reductase I: 141657882. Alternatively: Tetradecanoyl-[acp] + NADP+ <=> trans-Tetradec-2-enoyl-[acp] + NADPH + H+ (R04967, EC 1.3.1.10). Catalysed by enoyl-[acyl-carrier protein] reductase I: 141657882.
Step 25: Tetradecanoyl-[acp] + Malonyl-[acyl-carrier protein] <=> 3-Oxohexadecanoyl-[acp]. Tetradecanoyl-[acp] + Malonyl-[acyl-carrier protein] <=> 3-Oxohexadecanoyl-[acp] + CO2 + Acyl-carrier protein (R04968, EC 2.3.1.179). Catalysed by 3-oxoacyl-[acyl-carrier-protein] synthase II: 141592499.
Step 26: 3-Oxohexadecanoyl-[acp] <=> (3R)-3-Hydroxypalmitoyl-[acyl-carrier protein]. (3R)-3-Hydroxypalmitoyl-[acyl-carrier protein] + NADP+ <=> 3-Oxohexadecanoyl-[acp] + NADPH + H+ (R04543, EC 1.1.1.100). Catalysed by 3-oxoacyl-[acyl-carrier protein] reductase: 141602294, 141633194, 141642240.
Step 27: (3R)-3-Hydroxypalmitoyl-[acyl-carrier protein] <=> trans-Hexadec-2-enoyl-[acp]. (3R)-3-Hydroxypalmitoyl-[acyl-carrier protein] <=> trans-Hexadec-2-enoyl-[acp] + H2O (R04544, EC 4.2.1.59). Catalysed by 3-hydroxyacyl-[acyl-carrier-protein] dehydratase: 141599482.
Step 28: trans-Hexadec-2-enoyl-[acp] <=> Hexadecanoyl-[acp]. Hexadecanoyl-[acp] + NAD+ <=> trans-Hexadec-2-enoyl-[acp] + NADH + H+ (R04969, EC 1.3.1.9). Catalysed by enoyl-[acyl-carrier protein] reductase I: 141657882. Alternatively: Hexadecanoyl-[acp] + NADP+ <=> trans-Hexadec-2-enoyl-[acp] + NADPH + H+ (R04970, EC 1.3.1.10). Catalysed by enoyl-[acyl-carrier protein] reductase I: 141657882.

N-glycan precursor biosynthesis (module M00055, complete in this genome)
Step 1: Dolichyl phosphate <=> N-Acetyl-D-glucosaminyldiphosphodolichol. UDP-N-acetyl-alpha-D-glucosamine + Dolichyl phosphate <=> UMP + N-Acetyl-D-glucosaminyldiphosphodolichol (R05969, EC 2.7.8.15). Catalysed by UDP-N-acetylglucosamine--dolichyl-phosphate N-acetylglucosaminephosphotransferase: 141591661.
Step 2: N-Acetyl-D-glucosaminyldiphosphodolichol <=> N,N'-Chitobiosyldiphosphodolichol. UDP-N-acetyl-D-glucosamine + N-Acetyl-D-glucosaminyldiphosphodolichol <=> UDP + N,N'-Chitobiosyldiphosphodolichol (R05970, EC 2.4.1.141). Catalysed by beta-1,4-N-acetylglucosaminyltransferase: 141600699.
Step 3: N,N'-Chitobiosyldiphosphodolichol <=> (GlcNAc)2 (Man)1 (PP-Dol)1. GDP-D-mannose + N,N'-Chitobiosyldiphosphodolichol <=> GDP + G00003 (R05972, EC 2.4.1.142). Catalysed by beta-1,4-mannosyltransferase: 141653368.
Step 4: (GlcNAc)2 (Man)1 (PP-Dol)1 <=> (GlcNAc)2 (Man)2 (PP-Dol)1. GDP-D-mannose + G00003 <=> GDP + G00004 (R05973, EC 2.4.1.132). Catalysed by alpha-1,3/alpha-1,6-mannosyltransferase: 141647036.
Step 5: (GlcNAc)2 (Man)2 (PP-Dol)1 <=> (GlcNAc)2 (Man)3 (PP-Dol)1. GDP-D-mannose + G00004 <=> GDP + G00005 (R06238, EC 2.4.1.257). Catalysed by alpha-1,3/alpha-1,6-mannosyltransferase: 141647036.
Step 6: (GlcNAc)2 (Man)3 (PP-Dol)1 <=> (GlcNAc)2 (Man)4 (PP-Dol)1. G00005 + GDP-D-mannose <=> G10526 + GDP (R06127, EC 2.4.1.131). Catalysed by alpha-1,2-mannosyltransferase: 141600333.
Step 7: (GlcNAc)2 (Man)4 (PP-Dol)1 <=> (GlcNAc)2 (Man)5 (PP-Dol)1. G10526 + GDP-D-mannose <=> G00006 + GDP (R06128, EC 2.4.1.131). Catalysed by alpha-1,2-mannosyltransferase: 141600333.
Step 8: (GlcNAc)2 (Man)5 (PP-Dol)1 <=> (GlcNAc)2 (Man)6 (PP-Dol)1. Dolichyl phosphate D-mannose + G00006 <=> Dolichyl phosphate + G10595 (R06258, EC 2.4.1.258). Catalysed by alpha-1,3-mannosyltransferase: 141612509.
Step 9: (GlcNAc)2 (Man)6 (PP-Dol)1 <=> (GlcNAc)2 (Man)7 (PP-Dol)1. Reaction R06259.
Step 10: (GlcNAc)2 (Man)7 (PP-Dol)1 <=> (GlcNAc)2 (Man)8 (PP-Dol)1. Dolichyl phosphate D-mannose + G10596 <=> Dolichyl phosphate + G10597 (R06260, EC 2.4.1.260). Catalysed by alpha-1,6-mannosyltransferase: 141605244.
Step 11: (GlcNAc)2 (Man)8 (PP-Dol)1 <=> (GlcNAc)2 (Man)9 (PP-Dol)1. Reaction R06261.
Step 12: From the substrate of step 1: Dolichyl phosphate <=> Dolichyl beta-D-glucosyl phosphate. UDP-glucose + Dolichyl phosphate <=> UDP + Dolichyl beta-D-glucosyl phosphate (R01005, EC 2.4.1.117). Catalysed by dolichyl-phosphate beta-glucosyltransferase: 141612446.
Step 13: Dolichyl beta-D-glucosyl phosphate + (GlcNAc)2 (Man)9 (PP-Dol)1 <=> (Glc)1 (GlcNAc)2 (Man)9 (PP-Dol)1. Dolichyl D-glucosyl phosphate + G00007 <=> Dolichyl phosphate + G10598 (R06262, EC 2.4.1.267). Catalysed by alpha-1,3-glucosyltransferase: 141604606.
Step 14: (Glc)1 (GlcNAc)2 (Man)9 (PP-Dol)1 <=> (Glc)2 (GlcNAc)2 (Man)9 (PP-Dol)1. Dolichyl D-glucosyl phosphate + G10598 <=> Dolichyl phosphate + G10599 (R06263, EC 2.4.1.265). Catalysed by alpha-1,3-glucosyltransferase: 141605255.
Step 15: (Glc)2 (GlcNAc)2 (Man)9 (PP-Dol)1 <=> (Glc)3 (GlcNAc)2 (Man)9 (PP-Dol)1. Dolichyl D-glucosyl phosphate + G10599 <=> Dolichyl phosphate + G00008 (R06264, EC 2.4.1.256). Catalysed by alpha-1,2-glucosyltransferase: 141647439.

Lycopene biosynthesis, geranylgeranyl-PP => lycopene (module M00097, complete in this genome)
Step 1: Geranylgeranyl diphosphate <=> Prephytoene diphosphate. 2 Geranylgeranyl diphosphate <=> Diphosphate + Prephytoene diphosphate (R02065, EC 2.5.1.32). Catalysed by 15-cis-phytoene synthase: 141616835.
Step 2: Prephytoene diphosphate <=> 15-cis-Phytoene. Prephytoene diphosphate <=> Diphosphate + 15-cis-Phytoene (R04218, EC 2.5.1.32). Catalysed by 15-cis-phytoene synthase: 141616835.
Step 3: 15-cis-Phytoene <=> 15,9'-dicis-Phytofluene. 15-cis-Phytoene + Plastoquinone <=> 15,9'-dicis-Phytofluene + Plastoquinol (R09653, EC 1.3.5.5). Catalysed by 15-cis-phytoene desaturase: 141638042.
Step 4: 15,9'-dicis-Phytofluene <=> 9,15,9'-tricis-zeta-Carotene. 15,9'-dicis-Phytofluene + Plastoquinone <=> 9,15,9'-tricis-zeta-Carotene + Plastoquinol (R09654, EC 1.3.5.5). Catalysed by 15-cis-phytoene desaturase: 141638042.
Step 5: 9,15,9'-tricis-zeta-Carotene <=> 9,9'-dicis-zeta-Carotene (R09655, EC 5.2.1.12). Catalysed by zeta-carotene isomerase: 141657385.
Step 6: 9,9'-dicis-zeta-Carotene <=> 7,9,9'-tricis-Neurosporene. 9,9'-dicis-zeta-Carotene + Quinone <=> 7,9,9'-tricis-Neurosporene + Hydroquinone (R09656, EC 1.3.5.6). Catalysed by zeta-carotene desaturase: 141657486.
Step 7: 7,9,9'-tricis-Neurosporene <=> 7,9,7',9'-tetracis-Lycopene. 7,9,9'-tricis-Neurosporene + Quinone <=> 7,9,7',9'-tetracis-Lycopene + Hydroquinone (R09658, EC 1.3.5.6). Catalysed by zeta-carotene desaturase: 141657486.
Step 8: 7,9,7',9'-tetracis-Lycopene <=> Lycopene (R07512, EC 5.2.1.13). Catalysed by prolycopene isomerase: 141639627.
Step 9: From the product of step 2: 15-cis-Phytoene <=> all-trans-Phytofluene. Reaction R09692.
Step 10: all-trans-Phytofluene <=> all-trans-zeta-Carotene. all-trans-Phytofluene + Acceptor <=> all-trans-zeta-Carotene + Reduced acceptor (R04787, EC 1.3.5.5). Catalysed by 15-cis-phytoene desaturase: 141638042.
Step 11: all-trans-zeta-Carotene <=> all-trans-Neurosporene. all-trans-zeta-Carotene + Reduced acceptor + Oxygen <=> all-trans-Neurosporene + 2 H2O + Acceptor (R04798, EC 1.3.5.6). Catalysed by zeta-carotene desaturase: 141657486.
Step 12: all-trans-Neurosporene <=> Lycopene. all-trans-Neurosporene + Reduced acceptor + Oxygen <=> Lycopene + Acceptor + 2 H2O (R04800, EC 1.3.5.6). Catalysed by zeta-carotene desaturase: 141657486.

Phylloquinone biosynthesis, chorismate (+ phytyl-PP) => phylloquinol (module M00932, complete in this genome)
Step 1: Chorismate <=> Isochorismate (R01717, EC 5.4.4.2). Catalysed by menaquinone-specific isochorismate synthase: 141605278; isochorismate synthase / 2-succinyl-5-enolpyruvyl-6-hydroxy-3-cyclohexene-1-carboxylate synthase / 2-succinyl-6-hydroxy-2,4-cyclohexadiene-1-carboxylate synthase / o-succinylbenzoate synthase: 141598855.
Step 2: Isochorismate <=> 2-Succinyl-5-enolpyruvyl-6-hydroxy-3-cyclohexene-1-carboxylate. Isochorismate + 2-Oxoglutarate <=> 2-Succinyl-5-enolpyruvyl-6-hydroxy-3-cyclohexene-1-carboxylate + CO2 (R08165, EC 2.2.1.9). Catalysed by isochorismate synthase / 2-succinyl-5-enolpyruvyl-6-hydroxy-3-cyclohexene-1-carboxylate synthase / 2-succinyl-6-hydroxy-2,4-cyclohexadiene-1-carboxylate synthase / o-succinylbenzoate synthase: 141598855.
Step 3: 2-Succinyl-5-enolpyruvyl-6-hydroxy-3-cyclohexene-1-carboxylate <=> (1R,6R)-6-Hydroxy-2-succinylcyclohexa-2,4-diene-1-carboxylate. 2-Succinyl-5-enolpyruvyl-6-hydroxy-3-cyclohexene-1-carboxylate <=> (1R,6R)-6-Hydroxy-2-succinylcyclohexa-2,4-diene-1-carboxylate + Pyruvate (R08166, EC 4.2.99.20). Catalysed by isochorismate synthase / 2-succinyl-5-enolpyruvyl-6-hydroxy-3-cyclohexene-1-carboxylate synthase / 2-succinyl-6-hydroxy-2,4-cyclohexadiene-1-carboxylate synthase / o-succinylbenzoate synthase: 141598855.
Step 4: (1R,6R)-6-Hydroxy-2-succinylcyclohexa-2,4-diene-1-carboxylate <=> 2-Succinylbenzoate. 2-Succinylbenzoate + H2O <=> (1R,6R)-6-Hydroxy-2-succinylcyclohexa-2,4-diene-1-carboxylate (R04031, EC 4.2.1.113). Catalysed by isochorismate synthase / 2-succinyl-5-enolpyruvyl-6-hydroxy-3-cyclohexene-1-carboxylate synthase / 2-succinyl-6-hydroxy-2,4-cyclohexadiene-1-carboxylate synthase / o-succinylbenzoate synthase: 141598855.
Step 5: 2-Succinylbenzoate <=> 2-Succinylbenzoyl-CoA. ATP + 2-Succinylbenzoate + CoA <=> AMP + Diphosphate + 2-Succinylbenzoyl-CoA (R04030, EC 6.2.1.26). Catalysed by o-succinylbenzoate---CoA ligase: 141586697.
Step 6: 2-Succinylbenzoyl-CoA <=> 1,4-Dihydroxy-2-naphthoyl-CoA. 2-Succinylbenzoyl-CoA <=> 1,4-Dihydroxy-2-naphthoyl-CoA + H2O (R07263, EC 4.1.3.36). Catalysed by naphthoate synthase: 141623588.
Step 7: 1,4-Dihydroxy-2-naphthoyl-CoA <=> 1,4-Dihydroxy-2-naphthoate. 1,4-Dihydroxy-2-naphthoyl-CoA + H2O <=> 1,4-Dihydroxy-2-naphthoate + CoA (R07262, EC 3.1.2.28). Catalysed by 1,4-dihydroxy-2-naphthoyl-CoA hydrolase: 141618981.
Step 8: 1,4-Dihydroxy-2-naphthoate <=> 2-Carboxy-1,4-naphthoquinone. Reaction R12254.
Step 9: 2-Carboxy-1,4-naphthoquinone + Phytyl diphosphate <=> 2-Phytyl-1,4-naphthoquinone. Phytyl diphosphate + 2-Carboxy-1,4-naphthoquinone <=> 2-Phytyl-1,4-naphthoquinone + Diphosphate + CO2 (R12255, EC 2.5.1.130). Catalysed by 2-carboxy-1,4-naphthoquinone phytyltransferase: 141648352.
Step 10: 2-Phytyl-1,4-naphthoquinone <=> Demethylphylloquinol. 2-Phytyl-1,4-naphthoquinone + NADPH + H+ <=> Demethylphylloquinol + NADP+ (R11061, EC 1.6.5.12). Catalysed by demethylphylloquinone reductase: 141657595.
Step 11: Demethylphylloquinol <=> Phylloquinol. Demethylphylloquinol + S-Adenosyl-L-methionine <=> Phylloquinol + S-Adenosyl-L-homocysteine (R04994, EC 2.1.1.329). Catalysed by demethylphylloquinol methyltransferase: 141644295.

Glycolysis (Embden-Meyerhof pathway), glucose => pyruvate (module M00001, complete in this genome)
Step 1: alpha-D-Glucose <=> alpha-D-Glucose 6-phosphate. ATP + alpha-D-Glucose <=> ADP + alpha-D-Glucose 6-phosphate (R01786, EC 2.7.1.1). Catalysed by hexokinase: 141657809.
Step 2: alpha-D-Glucose 6-phosphate <=> D-Fructose 6-phosphate (R13199, EC 5.3.1.9). Catalysed by glucose-6-phosphate isomerase: 141639344.
Step 3: D-Fructose 6-phosphate <=> D-Fructose 1,6-bisphosphate. ATP + D-Fructose 6-phosphate <=> ADP + D-Fructose 1,6-bisphosphate (R00756, EC 2.7.1.11). Catalysed by 6-phosphofructokinase 1: 141597252, 141646268.
Step 4: D-Fructose 1,6-bisphosphate <=> Glycerone phosphate + D-Glyceraldehyde 3-phosphate (R01068, EC 4.1.2.13). Catalysed by fructose-bisphosphate aldolase, class I: 141586898, 141600484, 141633375, 141642853, 141647622.
Step 5: Glycerone phosphate <=> D-Glyceraldehyde 3-phosphate. Reaction R01015.
Step 6: D-Glyceraldehyde 3-phosphate <=> 3-Phospho-D-glyceroyl phosphate. D-Glyceraldehyde 3-phosphate + Orthophosphate + NAD+ <=> 3-Phospho-D-glyceroyl phosphate + NADH + H+ (R01061, EC 1.2.1.12). Catalysed by glyceraldehyde 3-phosphate dehydrogenase (phosphorylating): 141602319.
Step 7: 3-Phospho-D-glyceroyl phosphate <=> 3-Phospho-D-glycerate. Reaction R01512.
Step 8: 3-Phospho-D-glycerate <=> 2-Phospho-D-glycerate. 2-Phospho-D-glycerate <=> 3-Phospho-D-glycerate (R01518, EC 5.4.2.12). Catalysed by 2,3-bisphosphoglycerate-independent phosphoglycerate mutase: 141592231.
Step 9: 2-Phospho-D-glycerate <=> Phosphoenolpyruvate. 2-Phospho-D-glycerate <=> Phosphoenolpyruvate + H2O (R00658, EC 4.2.1.11). Catalysed by enolase 1/2/3: 141647620, 141653284.
Step 10: Phosphoenolpyruvate <=> Pyruvate. ATP + Pyruvate <=> ADP + Phosphoenolpyruvate (R00200, EC 2.7.1.40). Catalysed by pyruvate kinase: 141619132, 141652531, 141657302.

Valine/isoleucine biosynthesis, pyruvate => valine / 2-oxobutanoate => isoleucine (module M00019, complete in this genome)
Step 1: Pyruvate <=> (S)-2-Acetolactate. (S)-2-Acetolactate + CO2 <=> 2 Pyruvate (R00226, EC 2.2.1.6). Catalysed by acetolactate synthase I/III small subunit: 141657753.
Step 2: (S)-2-Acetolactate <=> 3-Hydroxy-3-methyl-2-oxobutanoic acid (R05071, EC 1.1.1.86). Catalysed by ketol-acid reductoisomerase: 141599840.
Step 3: 3-Hydroxy-3-methyl-2-oxobutanoic acid => (R)-2,3-Dihydroxy-3-methylbutanoate. (R)-2,3-Dihydroxy-3-methylbutanoate + NADP+ <=> 3-Hydroxy-3-methyl-2-oxobutanoic acid + NADPH + H+ (R04440, EC 1.1.1.86). Catalysed by ketol-acid reductoisomerase: 141599840.
  Alternative to steps 2-3: (S)-2-Acetolactate => (R)-2,3-Dihydroxy-3-methylbutanoate. (R)-2,3-Dihydroxy-3-methylbutanoate + NADP+ <=> (S)-2-Acetolactate + NADPH + H+ (R04439, EC 1.1.1.86). Catalysed by ketol-acid reductoisomerase: 141599840.
Step 4: (R)-2,3-Dihydroxy-3-methylbutanoate <=> 3-Methyl-2-oxobutanoic acid. Reaction R04441.
Step 5: 3-Methyl-2-oxobutanoic acid <=> L-Valine. Reaction R01214.
Step 6: New starting compound: 2-Oxobutanoate <=> (S)-2-Aceto-2-hydroxybutanoate. Pyruvate + 2-Oxobutanoate <=> (S)-2-Aceto-2-hydroxybutanoate + CO2 (R08648, EC 2.2.1.6). Catalysed by acetolactate synthase I/III small subunit: 141657753.
Step 7: (S)-2-Aceto-2-hydroxybutanoate <=> (R)-3-Hydroxy-3-methyl-2-oxopentanoate (R05069, EC 1.1.1.86). Catalysed by ketol-acid reductoisomerase: 141599840.
Step 8: (R)-3-Hydroxy-3-methyl-2-oxopentanoate => (R)-2,3-Dihydroxy-3-methylpentanoate. (R)-2,3-Dihydroxy-3-methylpentanoate + NADP+ <=> (R)-3-Hydroxy-3-methyl-2-oxopentanoate + NADPH + H+ (R05068, EC 1.1.1.86). Catalysed by ketol-acid reductoisomerase: 141599840.
Step 9: (R)-2,3-Dihydroxy-3-methylpentanoate <=> (S)-3-Methyl-2-oxopentanoic acid. Reaction R05070.
Step 10: (S)-3-Methyl-2-oxopentanoic acid <=> L-Isoleucine. Reaction R02199.

Leucine degradation, leucine => acetoacetate + acetyl-CoA (module M00036, complete in this genome)
Step 1: L-Leucine <=> 4-Methyl-2-oxopentanoate. Reaction R01090.
Step 2: 4-Methyl-2-oxopentanoate + Enzyme N6-(lipoyl)lysine => [Dihydrolipoyllysine-residue (2-methylpropanoyl)transferase] S-(3-methylbutanoyl)dihydrolipoyllysine. 4-Methyl-2-oxopentanoate + Thiamin diphosphate <=> 3-Methyl-1-hydroxybutyl-ThPP + CO2 (R07601, EC 1.2.4.4). Catalysed by 2-oxoisovalerate dehydrogenase E1 component subunit alpha: 141586380; 2-oxoisovalerate dehydrogenase E1 component subunit beta: 141619535. Then: 3-Methyl-1-hydroxybutyl-ThPP + Enzyme N6-(lipoyl)lysine <=> [Dihydrolipoyllysine-residue (2-methylpropanoyl)transferase] S-(3-methylbutanoyl)dihydrolipoyllysine + Thiamin diphosphate (R07602, EC 1.2.4.4). Catalysed by 2-oxoisovalerate dehydrogenase E1 component subunit alpha: 141586380; 2-oxoisovalerate dehydrogenase E1 component subunit beta: 141619535.
Step 3: [Dihydrolipoyllysine-residue (2-methylpropanoyl)transferase] S-(3-methylbutanoyl)dihydrolipoyllysine <=> 3-Methylbutanoyl-CoA + Enzyme N6-(dihydrolipoyl)lysine. 3-Methylbutanoyl-CoA + Enzyme N6-(dihydrolipoyl)lysine <=> CoA + [Dihydrolipoyllysine-residue (2-methylpropanoyl)transferase] S-(3-methylbutanoyl)dihydrolipoyllysine (R04097, EC 2.3.1.168). Catalysed by 2-oxoisovalerate dehydrogenase E2 component (dihydrolipoyl transacylase): 141642343.
Step 4: Enzyme N6-(dihydrolipoyl)lysine <=> Enzyme N6-(lipoyl)lysine. Enzyme N6-(dihydrolipoyl)lysine + NAD+ <=> Enzyme N6-(lipoyl)lysine + NADH + H+ (R07618, EC 1.8.1.4). Catalysed by dihydrolipoyl dehydrogenase: 141606882, 141642439.
Step 5: From the product of step 3: 3-Methylbutanoyl-CoA <=> 3-Methylcrotonyl-CoA. Reaction R04095.
Step 6: 3-Methylcrotonyl-CoA <=> 3-Methylglutaconyl-CoA. ATP + 3-Methylcrotonyl-CoA + HCO3- <=> ADP + Orthophosphate + 3-Methylglutaconyl-CoA (R04138, EC 6.4.1.4). Catalysed by 3-methylcrotonyl-CoA carboxylase alpha subunit: 141608445; 3-methylcrotonyl-CoA carboxylase beta subunit: 141610634.
Step 7: 3-Methylglutaconyl-CoA <=> (S)-3-Hydroxy-3-methylglutaryl-CoA. (S)-3-Hydroxy-3-methylglutaryl-CoA <=> 3-Methylglutaconyl-CoA + H2O (R02085, EC 4.2.1.18). Catalysed by methylglutaconyl-CoA hydratase: 141611393.
Step 8: (S)-3-Hydroxy-3-methylglutaryl-CoA <=> Acetoacetate. (S)-3-Hydroxy-3-methylglutaryl-CoA <=> Acetyl-CoA + Acetoacetate (R01360, EC 4.1.3.4). Catalysed by hydroxymethylglutaryl-CoA lyase: 141657276.

Lysine biosynthesis, DAP aminotransferase pathway, aspartate => lysine (module M00527, complete in this genome)
Step 1: L-Aspartate <=> 4-Phospho-L-aspartate. Reaction R00480.
Step 2: 4-Phospho-L-aspartate <=> L-Aspartate 4-semialdehyde. L-Aspartate 4-semialdehyde + Orthophosphate + NADP+ <=> 4-Phospho-L-aspartate + NADPH + H+ (R02291, EC 1.2.1.11). Catalysed by aspartate-semialdehyde dehydrogenase: 141637968.
Step 3: L-Aspartate 4-semialdehyde <=> (2S,4S)-4-Hydroxy-2,3,4,5-tetrahydrodipicolinate. L-Aspartate 4-semialdehyde + Pyruvate <=> (2S,4S)-4-Hydroxy-2,3,4,5-tetrahydrodipicolinate + H2O (R10147, EC 4.3.3.7). Catalysed by 4-hydroxy-tetrahydrodipicolinate synthase: 141614508.
Step 4: (2S,4S)-4-Hydroxy-2,3,4,5-tetrahydrodipicolinate <=> 2,3,4,5-Tetrahydrodipicolinate. 2,3,4,5-Tetrahydrodipicolinate + NAD+ + H2O <=> (2S,4S)-4-Hydroxy-2,3,4,5-tetrahydrodipicolinate + NADH + H+ (R04198, EC 1.17.1.8). Catalysed by 4-hydroxy-tetrahydrodipicolinate reductase: 141646885. Alternatively: 2,3,4,5-Tetrahydrodipicolinate + NADP+ + H2O <=> (2S,4S)-4-Hydroxy-2,3,4,5-tetrahydrodipicolinate + NADPH + H+ (R04199, EC 1.17.1.8). Catalysed by 4-hydroxy-tetrahydrodipicolinate reductase: 141646885.
Step 5: 2,3,4,5-Tetrahydrodipicolinate <=> LL-2,6-Diaminoheptanedioate. Reaction R07613.
Step 6: LL-2,6-Diaminoheptanedioate <=> meso-2,6-Diaminoheptanedioate (R02735, EC 5.1.1.7). Catalysed by diaminopimelate epimerase: 141611775.
Step 7: meso-2,6-Diaminoheptanedioate <=> L-Lysine. meso-2,6-Diaminoheptanedioate <=> L-Lysine + CO2 (R00451, EC 4.1.1.20). Catalysed by diaminopimelate decarboxylase: 141611527.

Pyrimidine degradation, uracil => beta-alanine, thymine => 3-aminoisobutanoate (module M00046, complete in this genome)
Step 1: Uracil <=> 5,6-Dihydrouracil. 5,6-Dihydrouracil + NADP+ <=> Uracil + NADPH + H+ (R00978, EC 1.3.1.2). Catalysed by dihydropyrimidine dehydrogenase (NADP+): 141600010.
Step 2: 5,6-Dihydrouracil <=> 3-Ureidopropionate. 5,6-Dihydrouracil + H2O <=> 3-Ureidopropionate (R02269, EC 3.5.2.2). Catalysed by dihydropyrimidinase: 141657789.
Step 3: 3-Ureidopropionate <=> beta-Alanine. 3-Ureidopropionate + H2O <=> beta-Alanine + CO2 + Ammonia (R00905, EC 3.5.1.6). Catalysed by beta-ureidopropionase: 141599623.
Step 4: New starting compound: Thymine <=> (R)-5,6-Dihydrothymine. (R)-5,6-Dihydrothymine + NADP+ <=> Thymine + NADPH + H+ (R01415, EC 1.3.1.2). Catalysed by dihydropyrimidine dehydrogenase (NADP+): 141600010.
Step 5: (R)-5,6-Dihydrothymine <=> (R)-3-Ureidoisobutyrate. (R)-5,6-Dihydrothymine + H2O <=> (R)-3-Ureidoisobutyrate (R03055, EC 3.5.2.2). Catalysed by dihydropyrimidinase: 141657789.
Step 6: (R)-3-Ureidoisobutyrate <=> (R)-3-Amino-2-methylpropanoate. (R)-3-Ureidoisobutyrate + H2O <=> (R)-3-Amino-2-methylpropanoate + CO2 + Ammonia (R04666, EC 3.5.1.6). Catalysed by beta-ureidopropionase: 141599623.

Thiamine biosynthesis, plants, AIR (+ NAD+) => TMP/thiamine/TPP (module M00897, complete in this genome)
Step 1: Glycine + NAD+ <=> ADP-5-ethyl-4-methylthiazole-2-carboxylate. NAD+ + Glycine + [Protein]-L-cysteine <=> ADP-5-ethyl-4-methylthiazole-2-carboxylate + Nicotinamide + [Protein]-dehydroalanine + 3 H2O (R10685, EC 2.4.2.60). Catalysed by cysteine-dependent adenosine diphosphate thiazole synthase: 141646912.
Step 2: ADP-5-ethyl-4-methylthiazole-2-carboxylate <=> 2-(2-Carboxy-4-methylthiazol-5-yl)ethyl phosphate. Reaction R10711.
Step 3: New starting compound: Aminoimidazole ribotide <=> 4-Amino-2-methyl-5-(phosphooxymethyl)pyrimidine. Aminoimidazole ribotide + S-Adenosyl-L-methionine <=> 4-Amino-2-methyl-5-(phosphooxymethyl)pyrimidine + 5'-Deoxyadenosine + L-Methionine + Formate + CO (R03472, EC 4.1.99.17). Catalysed by phosphomethylpyrimidine synthase: 141637565.
Step 4: 4-Amino-2-methyl-5-(phosphooxymethyl)pyrimidine <=> 4-Amino-5-hydroxymethyl-2-methylpyrimidine diphosphate. ATP + 4-Amino-2-methyl-5-(phosphooxymethyl)pyrimidine <=> ADP + 4-Amino-5-hydroxymethyl-2-methylpyrimidine diphosphate (R04509, EC 2.7.4.7). Catalysed by hydroxymethylpyrimidine kinase / phosphomethylpyrimidine kinase / thiamine-phosphate diphosphorylase: 141599039.
Step 5: 4-Amino-5-hydroxymethyl-2-methylpyrimidine diphosphate + 2-(2-Carboxy-4-methylthiazol-5-yl)ethyl phosphate <=> Thiamin monophosphate. 4-Amino-5-hydroxymethyl-2-methylpyrimidine diphosphate + 2-(2-Carboxy-4-methylthiazol-5-yl)ethyl phosphate <=> Thiamin monophosphate + Diphosphate + CO2 (R10712, EC 2.5.1.3). Catalysed by hydroxymethylpyrimidine kinase / phosphomethylpyrimidine kinase / thiamine-phosphate diphosphorylase: 141599039.
Step 6: Thiamin monophosphate <=> Thiamine. Thiamin monophosphate + H2O <=> Thiamine + Orthophosphate (R02135, EC 3.1.3.100). Catalysed by ribosome biogenesis GTPase / thiamine phosphate phosphatase: 141637791; thiamine phosphate phosphatase / amino-HMP aminohydrolase: 141642822.
Step 7: Thiamine <=> Thiamin diphosphate. ATP + Thiamine <=> AMP + Thiamin diphosphate (R00619, EC 2.7.6.2). Catalysed by thiamine pyrophosphokinase: 141596875.

Pyrimidine ribonucleotide biosynthesis, UMP => UDP/UTP,CDP/CTP (module M00052, complete in this genome)
Step 1: UMP <=> UDP. ATP + UMP <=> ADP + UDP (R00158, EC 2.7.4.14, 2.7.4.22). Catalysed by uridylate kinase: 141612213; UMP-CMP kinase: 141586291, 141618165.
Step 2: UDP <=> UTP. ATP + UDP <=> ADP + UTP (R00156, EC 2.7.4.6). Catalysed by nucleoside-diphosphate kinase: 141619253, 141658466.
Step 3: UTP <=> CTP. ATP + UTP + Ammonia <=> ADP + Orthophosphate + CTP (R00571, EC 6.3.4.2). Catalysed by CTP synthase: 141608543. Alternatively: ATP + UTP + L-Glutamine + H2O <=> ADP + Orthophosphate + CTP + L-Glutamate (R00573, EC 6.3.4.2). Catalysed by CTP synthase: 141608543.
Step 4: CTP <=> CDP. ATP + CDP <=> ADP + CTP (R00570, EC 2.7.4.6). Catalysed by nucleoside-diphosphate kinase: 141619253, 141658466.

Heme biosynthesis, plants and bacteria, glutamate => heme (module M00121, complete in this genome)
Step 1: L-Glutamate <=> L-Glutamyl-tRNA(Glu). Reaction R05578.
Step 2: L-Glutamyl-tRNA(Glu) <=> (S)-4-Amino-5-oxopentanoate. Reaction R04109.
